Lactobacillus crispatus FB049-03 (Tjmoutinho/Lactobacillus): Retinol metabolism
Organism: Lactobacillus crispatus
4 reactions and 5 genes.
The model file names no subsystems; reactions are grouped by the subsystem or pathway that their identifiers have in BiGG, VMH, KEGG or MetaCyc, so a group may be only a fragment of its pathway.

reaction | equation | compartment | EC | gene rule | PMID
Palmitoyl-CoA:retinol O-acyltransferase | Palmitoyl-CoA + Retinol <-> CoA + Retinol palmitate | cytosol | 2.3.1.76 | 883094_._3_._peg_._244 | -
Acyl-CoA:retinol O-acyltransferase | Retinol + Acyl-CoA <-> CoA + H+ + Retinyl ester | cytosol | 2.3.1.76 | 883094_._3_._peg_._244 | -
Retinol:NAD+ oxidoreductase | NAD + Retinol <-> NADH + H+ + Retinal | cytosol | 1.1.1.1, 1.1.1.105 | 883094_._3_._peg_._29 or 883094_._3_._peg_._480 or 883094_._3_._peg_._481 or 883094_._3_._peg_._7 | -
Palmitoyl-CoA:retinol O-acyltransferase | Palmitoyl-CoA + 11-cis-Retinol <-> CoA + 11-cis-Retinyl palmitate | cytosol | 2.3.1.76 | 883094_._3_._peg_._244 | -

Genes: 883094_._3_._peg_._244, 883094_._3_._peg_._29, 883094_._3_._peg_._480, 883094_._3_._peg_._481, 883094_._3_._peg_._7